Biotin metabolism in Lacticaseibacillus saniviri JCM 17471 = DSM 24301
Subsystem of 1293598.4 (emmamglass/ProbioticsAndWomensHealth), a genome-scale metabolic model of Lacticaseibacillus saniviri JCM 17471 = DSM 24301. It holds 4 reactions and 4 genes.
The model file names no subsystems; reactions are grouped by the subsystem or pathway that their identifiers have in BiGG, VMH, KEGG or MetaCyc, so a group may be only a fragment of its pathway.
Identifiers like lsa:LCA_1233 are KEGG genes, often of other species, which seem to stand in for this genome's matching genes.

1. Biotin:CoA ligase (AMP-forming) (rxn00792_c), EC 6.2.1.11, 6.3.4.10, 6.3.4.11
   BIOT + ATP -> Biotinyl-5-AMP + PPi  (cytosol)
   Genes: lsa:LCA_1233

2. Biotinyl-5'-AMP:apo-[carboxylase] ligase (AMP-forming) (rxn06864_c), EC 6.3.4.10, 6.3.4.11, 6.3.4.15
   Apo-[carboxylase] + Biotinyl-5-AMP <-> AMP + 2 H+ + Holo-[carboxylase]  (cytosol)
   Genes: lsa:LCA_1233

3. S-Adenosyl-L-Methionine:Malonyl-Coa O-Methyltransferase (rxn16385_c), EC 2.1.1.197
   S-Adenosyl-L-methionine + Malonyl-CoA <-> Malonyl-CoA methyl ester + S-Adenosyl-homocysteine  (cytosol)
   Genes: vpf:M634_07500 or dja:HY57_06630

4. 7,8-Diaminononanoate:carbon-dioxide cyclo-ligase (rxn27785_c), EC 6.3.3.3
   7-8-Diaminononanoate + ATP + CO2 -> Dethiobiotin + ADP + Phosphate + 3 H+  (cytosol)
   Genes: sgl:SG1466